Sulfur metabolism in Arabidopsis thaliana
Subsystem of Arabidopsis (sysbiolux/ISB705MetabolicNetworkModeling), a genome-scale metabolic model of Arabidopsis thaliana. It holds 4 reactions and 2 genes.
The model file names no subsystems; reactions are grouped by the subsystem or pathway that their identifiers have in BiGG, VMH, KEGG or MetaCyc, so a group may be only a fragment of its pathway.

1. phosphoadenosine phosphosulfate reductase
   3'-Phosphoadenylyl sulfate + Thioredoxin -> Adenosine 3',5'-bisphosphate + Oxidized thioredoxin + Sulfite  (cytosol)

2. sulfite oxidase
   H2O_c + Oxygen_c + Sulfite -> H2O2 + Sulfate_c  (cytosol)

3. sulphite reductase
   3 Reduced ferredoxin + Sulfite -> 3 H2O_c + Hydrogen sulfide_c + 3 Oxidized ferredoxin  (cytosol)
   Genes: SIR

4. 3(2),5-bisphosphate nucleotidase
   3'-Phosphoadenylyl sulfate + H2O_c -> Adenylyl sulfate + Orthophosphate_c  (cytosol)
   Genes: SAL1